# Cardiolipin Biosynthesis CL(18:1(9Z)/18:1(9Z)/16:1(9Z)/18:2(9Z,12Z)) (SMP0214608)

Organism: Homo sapiens
Category: Metabolite Pathway / Metabolic

## Description
Cardiolipin (CL) is an important component of the inner mitochondrial membrane where it constitutes about 20% of the total lipid composition. It is essential for the optimal function of numerous enzymes that are involved in mitochondrial energy metabolism (Wikipedia). Cardiolipin biosynthesis occurs mainly in the mitochondria, but there also exists an alternative synthesis route for CDP-diacylglycerol that takes place in the endoplasmic reticulum. This second route may supplement this pathway. All membrane-localized enzymes are coloured dark green in the image. First, dihydroxyacetone phosphate (or glycerone phosphate) from glycolysis is used by the cytosolic enzyme glycerol-3-phosphate dehydrogenase [NAD(+)] to synthesize sn-glycerol 3-phosphate. Second, the mitochondrial outer membrane enzyme glycerol-3-phosphate acyltransferase esterifies an acyl-group to the sn-1 position of sn-glycerol 3-phosphate to form 1-acyl-sn-glycerol 3-phosphate (lysophosphatidic acid or LPA). Third, the enzyme 1-acyl-sn-glycerol-3-phosphate acyltransferase converts LPA into phosphatidic acid (PA or 1,2-diacyl-sn-glycerol 3-phosphate) by esterifying an acyl-group to the sn-2 position of the glycerol backbone. PA is then transferred to the inner mitochondrial membrane to continue cardiolipin synthesis. Fourth, magnesium-dependent phosphatidate cytidylyltransferase catalyzes the conversion of PA into CDP-diacylglycerol. Fifth, CDP-diacylglycerol--glycerol-3-phosphate 3-phosphatidyltransferase synthesizes phosphatidylglycerophosphate (PGP). Sixth, phosphatidylglycerophosphatase and protein-tyrosine phosphatase dephosphorylates PGP to form phosphatidylglycerol (PG). Last, cardiolipin synthase catalyzes the synthesis of cardiolipin by transferring a phosphatidyl group from a second CDP-diacylglycerol to PG. It requires a divalent metal cation cofactor.

## Reactions among these elements
1. Dihydroxyacetone phosphate + NADH => Glycerol 3-phosphate + NAD; catalysed by Glycerol-3-phosphate dehydrogenase [NAD(+)], cytoplasmic (GPD1)
2. Oleoyl-CoA + Glycerol 3-phosphate => Coenzyme A + LysoPA(18:1(9Z)/0:0); catalysed by Glycerol-3-phosphate acyltransferase (GPAM), glycerol-3-phosphate acyltransferase
3. LysoPA(18:1(9Z)/0:0) + Oleoyl-CoA => PA(18:1(9Z)/18:1(9Z)) + Coenzyme A; catalysed by 1-Acyl-sn-glycerol-3-phosphate acyltransferase epsilon (AGPAT5)
4. Cytidine triphosphate + PA(18:1(9Z)/18:1(9Z)) => Pyrophosphate + CDP-DG(18:1(9Z)/18:1(9Z)); catalysed by Phosphatidate cytidylyltransferase 2 (CDS2)
5. CDP-DG(18:1(9Z)/18:1(9Z)) + Glycerol 3-phosphate => PGP(18:1(9Z)/18:1(9Z)) + Cytidine monophosphate; catalysed by CDP-diacylglycerol--glycerol-3-phosphate 3-phosphatidyltransferase, mitochondrial (PGS1)

## Proteins
Glycerol-3-phosphate dehydrogenase [NAD(+)], cytoplasmic (GPD1, P21695); 1-Acyl-sn-glycerol-3-phosphate acyltransferase epsilon (AGPAT5, Q9NUQ2); Phosphatidate cytidylyltransferase 2 (CDS2, O95674); CDP-diacylglycerol--glycerol-3-phosphate 3-phosphatidyltransferase, mitochondrial (PGS1, Q32NB8); Phosphatidylglycerophosphatase and protein-tyrosine phosphatase 1 (PTPMT1, Q8WUK0); Cardiolipin synthase (CRLS1, Q9UJA2); Glycerol-3-phosphate acyltransferase

## Genes in the diagram
GPAM

## Metabolites
CDP-DG(16:1(9Z)/18:2(9Z,12Z)); CDP-DG(18:1(9Z)/18:1(9Z)); Coenzyme A; Cytidine monophosphate; Cytidine triphosphate; Dihydroxyacetone phosphate; Glycerol 3-phosphate; Hydrogen Ion; LysoPA(18:1(9Z)/0:0); NAD; NADH; Oleoyl-CoA; PA(18:1(9Z)/18:1(9Z)); PG(16:0/16:0); PGP(18:1(9Z)/18:1(9Z)); Phosphate; Pyrophosphate; Water

## References
PMID 16678169, PMID 21173190, PMID 22409430, PMID 16460752, PMID 24549054, PMID 7772607, PMID 14702039, PMID 17974005